Transport, extracellular in Bifidobacterium dentium ATCC 27678 (part 1 of 4)
Subsystem of AGORA2 Bifidobacterium dentium ATCC 27678, a genome-scale metabolic model of Bifidobacterium dentium ATCC 27678, version 2.01. It holds 478 reactions and 103 genes.

1. Predicted glucuronide ABC transporter (in),1-hydroxy S-ibuprofen-glucuronide
   1-hydroxy S-ibuprofen-glucuronide [extracellular space] + ATP [cytosol] + H2O [cytosol] → 1-hydroxy S-ibuprofen-glucuronide [cytosol] + ADP [cytosol] + H+ [cytosol] + phosphate [cytosol]
   Genes: 473819.7.841_59.peg or 473819.7.842_61.peg or 473819.7.843_60.peg

2. beta-glucuronidase reaction product export,1-hydroxy S-ibuprofen
   1-hydroxy S-ibuprofen [cytosol] → 1-hydroxy S-ibuprofen [extracellular space]

3. Predicted glucuronide ABC transporter 1-OH-midazolam-glucuronide
   1-OH-midazolam-glucuronide [extracellular space] + ATP [cytosol] + H2O [cytosol] → 1-OH-midazolam-glucuronide [cytosol] + ADP [cytosol] + H+ [cytosol] + phosphate [cytosol]
   Genes: 473819.7.841_59.peg or 473819.7.842_61.peg or 473819.7.843_60.peg

4. beta-glucuronidase reaction product export 1-OH-midazolam
   1-OH-midazolam [cytosol] → 1-OH-midazolam [extracellular space]

5. Predicted glucuronide ABC transporter 2-hydroxy-atorvastatin-acyl-glucuronide
   2-hydroxy-atorvastatin-acyl-glucuronide [extracellular space] + ATP [cytosol] + H2O [cytosol] → 2-hydroxy-atorvastatin-acyl-glucuronide [cytosol] + ADP [cytosol] + H+ [cytosol] + phosphate [cytosol]
   Genes: 473819.7.841_59.peg or 473819.7.842_61.peg or 473819.7.843_60.peg

6. beta-glucuronidase reaction product export 2-hydroxy-atorvastatin-acid / ortho-hydroxy-atorvastatin acid
   2-hydroxy-atorvastatin-acid / ortho-hydroxy-atorvastatin acid [cytosol] → 2-hydroxy-atorvastatin-acid / ortho-hydroxy-atorvastatin acid [extracellular space]

7. Predicted glucuronide ABC transporter 2-hydroxy-atorvastatin-lactone-glucuronide
   2-hydroxy-atorvastatin-lactone-glucuronide [extracellular space] + ATP [cytosol] + H2O [cytosol] → 2-hydroxy-atorvastatin-lactone-glucuronide [cytosol] + ADP [cytosol] + H+ [cytosol] + phosphate [cytosol]
   Genes: 473819.7.841_59.peg or 473819.7.842_61.peg or 473819.7.843_60.peg

8. beta-glucuronidase reaction product export 2-hydroxy-atorvastatin-lactone / ortho-hydroxy-atorvastatin lactone
   2-hydroxy-atorvastatin-lactone / ortho-hydroxy-atorvastatin lactone [cytosol] → 2-hydroxy-atorvastatin-lactone / ortho-hydroxy-atorvastatin lactone [extracellular space]

9. Predicted glucuronide ABC transporter (in),2-hydroxy S-ibuprofen-glucuronide
   2-hydroxy S-ibuprofen-glucuronide [extracellular space] + ATP [cytosol] + H2O [cytosol] → 2-hydroxy S-ibuprofen-glucuronide [cytosol] + ADP [cytosol] + H+ [cytosol] + phosphate [cytosol]
   Genes: 473819.7.841_59.peg or 473819.7.842_61.peg or 473819.7.843_60.peg

10. beta-glucuronidase reaction product export,2-hydroxy-S-ibuprofen
   2-hydroxy-S-ibuprofen [cytosol] → 2-hydroxy-S-ibuprofen [extracellular space]

11. Predicted glucuronide ABC transporter 2-Hydroxy Carbamazepine Glucuronide
   2-Hydroxy Carbamazepine Glucuronide [extracellular space] + ATP [cytosol] + H2O [cytosol] → 2-Hydroxy Carbamazepine Glucuronide [cytosol] + ADP [cytosol] + H+ [cytosol] + phosphate [cytosol]
   Genes: 473819.7.841_59.peg or 473819.7.842_61.peg or 473819.7.843_60.peg

12. beta-glucuronidase reaction product export 2-Hydroxycarbamazepine
   2-Hydroxycarbamazepine [cytosol] → 2-Hydroxycarbamazepine [extracellular space]

13. Predicted glucuronide ABC transporter 2-Hydroxymetronidazole Glucuronide
   2-Hydroxymetronidazole Glucuronide [extracellular space] + ATP [cytosol] + H2O [cytosol] → 2-Hydroxymetronidazole Glucuronide [cytosol] + ADP [cytosol] + H+ [cytosol] + phosphate [cytosol]
   Genes: 473819.7.841_59.peg or 473819.7.842_61.peg or 473819.7.843_60.peg

14. beta-glucuronidase reaction product export 2-Hydroxymetronidazole
   2-Hydroxymetronidazole [cytosol] → 2-Hydroxymetronidazole [extracellular space]

15. Predicted glucuronide ABC transporter (in),3-hydroxy S-ibuprofen-glucuronide
   3-hydroxy S-ibuprofen-glucuronide [extracellular space] + ATP [cytosol] + H2O [cytosol] → 3-hydroxy S-ibuprofen-glucuronide [cytosol] + ADP [cytosol] + H+ [cytosol] + phosphate [cytosol]
   Genes: 473819.7.841_59.peg or 473819.7.842_61.peg or 473819.7.843_60.peg

16. beta-glucuronidase reaction product export,3-hydroxy S-ibuprofen
   3-hydroxy S-ibuprofen [cytosol] → 3-hydroxy S-ibuprofen [extracellular space]

17. beta-glucuronidase reaction product export 3-methoxy-acetaminophen
   3-methoxy-acetaminophen [cytosol] → 3-methoxy-acetaminophen [extracellular space]

18. Predicted glucuronide ABC transporter 3-Hydroxy Carbamazepine Glucuronide
   3-Hydroxy Carbamazepine Glucuronide [extracellular space] + ATP [cytosol] + H2O [cytosol] → 3-Hydroxy Carbamazepine Glucuronide [cytosol] + ADP [cytosol] + H+ [cytosol] + phosphate [cytosol]
   Genes: 473819.7.841_59.peg or 473819.7.842_61.peg or 473819.7.843_60.peg

19. beta-glucuronidase reaction product export 3-Hydroxycarbamazepine
   3-Hydroxycarbamazepine [cytosol] → 3-Hydroxycarbamazepine [extracellular space]

20. Predicted glucuronide ABC transporter 3-Hydroxydesloratadine Glucuronide
   3-Hydroxydesloratadine Glucuronide [extracellular space] + ATP [cytosol] + H2O [cytosol] → 3-Hydroxydesloratadine Glucuronide [cytosol] + ADP [cytosol] + H+ [cytosol] + phosphate [cytosol]
   Genes: 473819.7.841_59.peg or 473819.7.842_61.peg or 473819.7.843_60.peg

21. beta-glucuronidase reaction product export 3-Hydroxydesloratadine
   3-Hydroxydesloratadine [cytosol] → 3-Hydroxydesloratadine [extracellular space]

22. Predicted glucuronide ABC transporter 3-Hydroxy N-Desethylamiodarone Glucuronide (3-Hydroxy_MDEA_Glc) (M15)
   3-Hydroxy N-Desethylamiodarone Glucuronide (3-Hydroxy_MDEA_Glc) (M15) [extracellular space] + ATP [cytosol] + H2O [cytosol] → 3-Hydroxy N-Desethylamiodarone Glucuronide (3-Hydroxy_MDEA_Glc) (M15) [cytosol] + ADP [cytosol] + H+ [cytosol] + phosphate [cytosol]
   Genes: 473819.7.841_59.peg or 473819.7.842_61.peg or 473819.7.843_60.peg

23. beta-glucuronidase reaction product export 3-Hydroxy N-Desethylamiodarone (3-Hydroxy_MDEA) (M8)
   3-Hydroxy N-Desethylamiodarone (3-Hydroxy_MDEA) (M8) [cytosol] → 3-Hydroxy N-Desethylamiodarone (3-Hydroxy_MDEA) (M8) [extracellular space]

24. Predicted glucuronide ABC transporter 3-Hydroxymorphinan O-Glucuronide
   3-Hydroxymorphinan O-Glucuronide [extracellular space] + ATP [cytosol] + H2O [cytosol] → 3-Hydroxymorphinan O-Glucuronide [cytosol] + ADP [cytosol] + H+ [cytosol] + phosphate [cytosol]
   Genes: 473819.7.841_59.peg or 473819.7.842_61.peg or 473819.7.843_60.peg

25. beta-glucuronidase reaction product export 3-Hydroxymorphinan
   3-Hydroxymorphinan [cytosol] → 3-Hydroxymorphinan [extracellular space]

26. 4-aminobenzoic acid transport via proton symport
   4-Aminobenzoate [extracellular space] + H+ [extracellular space] → 4-Aminobenzoate [cytosol] + H+ [cytosol]

27. Predicted glucuronide ABC transporter 4-Dehydroxytempol 1-O-Glucuronide
   4-Dehydroxytempol 1-O-Glucuronide [extracellular space] + ATP [cytosol] + H2O [cytosol] → 4-Dehydroxytempol 1-O-Glucuronide [cytosol] + ADP [cytosol] + H+ [cytosol] + phosphate [cytosol]
   Genes: 473819.7.841_59.peg or 473819.7.842_61.peg or 473819.7.843_60.peg

28. beta-glucuronidase reaction product export 4-Dehydroxytempol
   4-Dehydroxytempol [cytosol] → 4-Dehydroxytempol [extracellular space]

29. Predicted glucuronide ABC transporter 4-OH-midazolam-glucuronide
   4-OH-midazolam-glucuronide [extracellular space] + ATP [cytosol] + H2O [cytosol] → 4-OH-midazolam-glucuronide [cytosol] + ADP [cytosol] + H+ [cytosol] + phosphate [cytosol]
   Genes: 473819.7.841_59.peg or 473819.7.842_61.peg or 473819.7.843_60.peg

30. beta-glucuronidase reaction product export 4-OH-midazolam
   4-OH-midazolam [cytosol] → 4-OH-midazolam [extracellular space]

31. Predicted glucuronide ABC transporter 4-Hydroxydiclofenac Glucuronide
   4-Hydroxydiclofenac Glucuronide [extracellular space] + ATP [cytosol] + H2O [cytosol] → 4-Hydroxydiclofenac Glucuronide [cytosol] + ADP [cytosol] + H+ [cytosol] + phosphate [cytosol]
   Genes: 473819.7.841_59.peg or 473819.7.842_61.peg or 473819.7.843_60.peg

32. beta-glucuronidase reaction product export 4-Hydroxydiclofenac
   4-Hydroxydiclofenac [cytosol] → 4-Hydroxydiclofenac [extracellular space]

33. Predicted glucuronide ABC transporter 4-Hydroxybenzyl Ketoprofen Glucuronide
   4-Hydroxybenzyl Ketoprofen Glucuronide [extracellular space] + ATP [cytosol] + H2O [cytosol] → 4-Hydroxybenzyl Ketoprofen Glucuronide [cytosol] + ADP [cytosol] + H+ [cytosol] + phosphate [cytosol]
   Genes: 473819.7.841_59.peg or 473819.7.842_61.peg or 473819.7.843_60.peg

34. beta-glucuronidase reaction product export 4-Hydroxybenzyl Ketoprofen
   4-Hydroxybenzyl Ketoprofen [cytosol] → 4-Hydroxybenzyl Ketoprofen [extracellular space]

35. Predicted glucuronide ABC transporter 4-Hydroxy Levamisole Glucuronide
   4-Hydroxy Levamisole Glucuronide [extracellular space] + ATP [cytosol] + H2O [cytosol] → 4-Hydroxy Levamisole Glucuronide [cytosol] + ADP [cytosol] + H+ [cytosol] + phosphate [cytosol]
   Genes: 473819.7.841_59.peg or 473819.7.842_61.peg or 473819.7.843_60.peg

36. beta-glucuronidase reaction product export 4-Hydroxy Levamisole (M1)
   4-Hydroxy Levamisole (M1) [cytosol] → 4-Hydroxy Levamisole (M1) [extracellular space]

37. Predicted glucuronide ABC transporter 4-Hydroxymethamphetamine Glucuronide
   4-Hydroxymethamphetamine Glucuronide [extracellular space] + ATP [cytosol] + H2O [cytosol] → 4-Hydroxymethamphetamine Glucuronide [cytosol] + ADP [cytosol] + H+ [cytosol] + phosphate [cytosol]
   Genes: 473819.7.841_59.peg or 473819.7.842_61.peg or 473819.7.843_60.peg

38. beta-glucuronidase reaction product export 4-Hydroxymethamphetamine
   4-Hydroxymethamphetamine [cytosol] → 4-Hydroxymethamphetamine [extracellular space]

39. Predicted glucuronide ABC transporter 4-Hydroxypropranolol Glucuronide
   4-Hydroxypropranolol Glucuronide [extracellular space] + ATP [cytosol] + H2O [cytosol] → 4-Hydroxypropranolol Glucuronide [cytosol] + ADP [cytosol] + H+ [cytosol] + phosphate [cytosol]
   Genes: 473819.7.841_59.peg or 473819.7.842_61.peg or 473819.7.843_60.peg

40. beta-glucuronidase reaction product export 4-Hydroxypropanolol
   4-Hydroxypropanolol [cytosol] → 4-Hydroxypropanolol [extracellular space]

41. Predicted glucuronide ABC transporter 4-Hydroxy Triazolam Glucuronide
   4-Hydroxy Triazolam Glucuronide [extracellular space] + ATP [cytosol] + H2O [cytosol] → 4-Hydroxy Triazolam Glucuronide [cytosol] + ADP [cytosol] + H+ [cytosol] + phosphate [cytosol]
   Genes: 473819.7.841_59.peg or 473819.7.842_61.peg or 473819.7.843_60.peg

42. beta-glucuronidase reaction product export 4-Hydroxytriazolam
   4-Hydroxytriazolam [cytosol] → 4-Hydroxytriazolam [extracellular space]

43. Predicted glucuronide ABC transporter 4-Hydroxyvoriconazole Glucuronide
   4-Hydroxyvoriconazole Glucuronide [extracellular space] + ATP [cytosol] + H2O [cytosol] → 4-Hydroxyvoriconazole Glucuronide [cytosol] + ADP [cytosol] + H+ [cytosol] + phosphate [cytosol]
   Genes: 473819.7.841_59.peg or 473819.7.842_61.peg or 473819.7.843_60.peg

44. beta-glucuronidase reaction product export 4-Hydroxyvoriconazole
   4-Hydroxyvoriconazole [cytosol] → 4-Hydroxyvoriconazole [extracellular space]

45. Predicted glucuronide ABC transporter 5-hydroxy-fluvastatin-glucuronide
   5-hydroxy-fluvastatin-glucuronide [extracellular space] + ATP [cytosol] + H2O [cytosol] → 5-hydroxy-fluvastatin-glucuronide [cytosol] + ADP [cytosol] + H+ [cytosol] + phosphate [cytosol]
   Genes: 473819.7.841_59.peg or 473819.7.842_61.peg or 473819.7.843_60.peg

46. beta-glucuronidase reaction product export 5-hydroxy-fluvastatin
   5-hydroxy-fluvastatin [cytosol] → 5-hydroxy-fluvastatin [extracellular space]

47. Predicted glucuronide ABC transporter 5-Hydroxy-Sulfapyridine-O-Glucuronide
   5-Hydroxy-Sulfapyridine-O-Glucuronide [extracellular space] + ATP [cytosol] + H2O [cytosol] → 5-Hydroxy-Sulfapyridine-O-Glucuronide [cytosol] + ADP [cytosol] + H+ [cytosol] + phosphate [cytosol]
   Genes: 473819.7.841_59.peg or 473819.7.842_61.peg or 473819.7.843_60.peg

48. beta-glucuronidase reaction product export 5-Hydroxy-Sulfapyridine
   5-Hydroxy-Sulfapyridine [cytosol] → 5-Hydroxy-Sulfapyridine [extracellular space]

49. Predicted glucuronide ABC transporter 6-beta-OH-gliclazide-glucuronide
   6-beta-OH-gliclazide-glucuronide [extracellular space] + ATP [cytosol] + H2O [cytosol] → 6-beta-OH-gliclazide-glucuronide [cytosol] + ADP [cytosol] + H+ [cytosol] + phosphate [cytosol]
   Genes: 473819.7.841_59.peg or 473819.7.842_61.peg or 473819.7.843_60.peg

50. beta-glucuronidase reaction product export 6-beta-OH-gliclazide
   6-beta-OH-gliclazide [cytosol] → 6-beta-OH-gliclazide [extracellular space]

51. Predicted glucuronide ABC transporter 6-hydroxy-fluvastatin-glucuronide
   6-hydroxy-fluvastatin-glucuronide [extracellular space] + ATP [cytosol] + H2O [cytosol] → 6-hydroxy-fluvastatin-glucuronide [cytosol] + ADP [cytosol] + H+ [cytosol] + phosphate [cytosol]
   Genes: 473819.7.841_59.peg or 473819.7.842_61.peg or 473819.7.843_60.peg

52. beta-glucuronidase reaction product export 6-hydroxy-fluvastatin
   6-hydroxy-fluvastatin [cytosol] → 6-hydroxy-fluvastatin [extracellular space]

53. Predicted glucuronide ABC transporter (in),7-beta-OH-gliclazide-glucuronide
   7-beta-OH-gliclazide-glucuronide [extracellular space] + ATP [cytosol] + H2O [cytosol] → 7-beta-OH-gliclazide-glucuronide [cytosol] + ADP [cytosol] + H+ [cytosol] + phosphate [cytosol]
   Genes: 473819.7.841_59.peg or 473819.7.842_61.peg or 473819.7.843_60.peg

54. beta-glucuronidase reaction product export,7-beta-OH-gliclazide
   7-beta-OH-gliclazide [cytosol] → 7-beta-OH-gliclazide [extracellular space]

55. Predicted glucuronide ABC transporter 7-hydroxy-Efavirenz Glucuronide
   7-hydroxy-Efavirenz Glucuronide [extracellular space] + ATP [cytosol] + H2O [cytosol] → 7-hydroxy-Efavirenz Glucuronide [cytosol] + ADP [cytosol] + H+ [cytosol] + phosphate [cytosol]
   Genes: 473819.7.841_59.peg or 473819.7.842_61.peg or 473819.7.843_60.peg

56. beta-glucuronidase reaction product export 7-hydroxy-Efavirenz
   7-hydroxy-Efavirenz [cytosol] → 7-hydroxy-Efavirenz [extracellular space]

57. Predicted glucuronide ABC transporter 8,14-Dihydroxyefavirenz Glucuronide
   8,14-Dihydroxyefavirenz Glucuronide [extracellular space] + ATP [cytosol] + H2O [cytosol] → 8,14-Dihydroxyefavirenz Glucuronide [cytosol] + ADP [cytosol] + H+ [cytosol] + phosphate [cytosol]
   Genes: 473819.7.841_59.peg or 473819.7.842_61.peg or 473819.7.843_60.peg

58. beta-glucuronidase reaction product export 8 14-Dihydroxyefavirenz
   8,14-Dihydroxyefavirenz [cytosol] → 8,14-Dihydroxyefavirenz [extracellular space]

59. Predicted glucuronide ABC transporter 8-hydroxy-Efavirenz Glucuronide
   8-hydroxy-Efavirenz Glucuronide [extracellular space] + ATP [cytosol] + H2O [cytosol] → 8-hydroxy-Efavirenz Glucuronide [cytosol] + ADP [cytosol] + H+ [cytosol] + phosphate [cytosol]
   Genes: 473819.7.841_59.peg or 473819.7.842_61.peg or 473819.7.843_60.peg

60. beta-glucuronidase reaction product export 8-hydroxy-Efavirenz
   8-hydroxy-Efavirenz [cytosol] → 8-hydroxy-Efavirenz [extracellular space]

61. Acetaldehyde Reversible Transport
   Acetaldehyde [extracellular space] ⇌ Acetaldehyde [cytosol]

62. N-Acetyl-D-glucosamine transport via PEP:Pyr PTS, EC 2.7.1.69
   N-acetyl-D-glucosamine [extracellular space] + Phosphoenolpyruvate [cytosol] → N-acetyl-D-glucosamine 6-phosphate(2-) [cytosol] + Pyruvate [cytosol]
   Genes: 6666666.58910.peg.478

63. Predicted glucuronide ABC transporter Acetaminophen glucuronide
   Acetaminophen glucuronide [extracellular space] + ATP [cytosol] + H2O [cytosol] → Acetaminophen glucuronide [cytosol] + ADP [cytosol] + H+ [cytosol] + phosphate [cytosol]
   Genes: 473819.7.841_59.peg or 473819.7.842_61.peg or 473819.7.843_60.peg

64. Predicted glucuronide ABC transporter Acetaminophen Glucuronide
   Acetaminophen Glucuronide [extracellular space] + ATP [cytosol] + H2O [cytosol] → Acetaminophen Glucuronide [cytosol] + ADP [cytosol] + H+ [cytosol] + phosphate [cytosol]
   Genes: 473819.7.841_59.peg or 473819.7.842_61.peg or 473819.7.843_60.peg

65. beta-glucuronidase reaction product export Acetaminophen
   acetaminophen/ paracetamol [cytosol] → acetaminophen/ paracetamol [extracellular space]

66. Predicted glucuronide ABC transporter Acetyl 4-Aminobenzoylglycine Glucuronide
   Acetyl 4-Aminobenzoylglycine Glucuronide [extracellular space] + ATP [cytosol] + H2O [cytosol] → Acetyl 4-Aminobenzoylglycine Glucuronide [cytosol] + ADP [cytosol] + H+ [cytosol] + phosphate [cytosol]
   Genes: 473819.7.841_59.peg or 473819.7.842_61.peg or 473819.7.843_60.peg

67. beta-glucuronidase reaction product export Acetyl 4-Aminobenzoylglycine
   Acetyl 4-Aminobenzoylglycine [cytosol] → Acetyl 4-Aminobenzoylglycine [extracellular space]

68. acetate transporter
   Acetate [extracellular space] ⇌ Acetate [cytosol]

69. adenine transport in via proton symport
   Adenine [extracellular space] + H+ [extracellular space] → Adenine [cytosol] + H+ [cytosol]

70. L-alanyl-L-aspartate transport via ABC system
   L-alanyl-L-aspartate [extracellular space] + ATP [cytosol] + H2O [cytosol] → ADP [cytosol] + L-alanyl-L-aspartate [cytosol] + H+ [cytosol] + phosphate [cytosol]
   Genes: (6666666.58910.peg.1019 or 6666666.58910.peg.1479 or 6666666.58910.peg.2154 or 6666666.58910.peg.1478) or 6666666.58910.peg.73 or 6666666.58910.peg.1443

71. L-alanyl-L-glutamine transport via ABC system
   L-alanyl-L-glutamine [extracellular space] + ATP [cytosol] + H2O [cytosol] → ADP [cytosol] + L-alanyl-L-glutamine [cytosol] + H+ [cytosol] + phosphate [cytosol]
   Genes: (6666666.58910.peg.1019 or 6666666.58910.peg.1479 or 6666666.58910.peg.2154 or 6666666.58910.peg.1478) or 6666666.58910.peg.73 or 6666666.58910.peg.1443

72. L-alanyl-L-glutamate transport via ABC system
   L-alanyl-L-glutamate [extracellular space] + ATP [cytosol] + H2O [cytosol] → ADP [cytosol] + L-alanyl-L-glutamate [cytosol] + H+ [cytosol] + phosphate [cytosol]
   Genes: (6666666.58910.peg.1019 or 6666666.58910.peg.1479 or 6666666.58910.peg.2154 or 6666666.58910.peg.1478) or 6666666.58910.peg.73 or 6666666.58910.peg.1443

73. L-alanylglycine transport via ABC system
   L-alanylglycine [extracellular space] + ATP [cytosol] + H2O [cytosol] → ADP [cytosol] + L-alanylglycine [cytosol] + H+ [cytosol] + phosphate [cytosol]
   Genes: (6666666.58910.peg.1019 or 6666666.58910.peg.1479 or 6666666.58910.peg.2154 or 6666666.58910.peg.1478) or 6666666.58910.peg.73 or 6666666.58910.peg.1443

74. L-alanyl-L-histidine transport via ABC system
   L-alanyl-L-histidine [extracellular space] + ATP [cytosol] + H2O [cytosol] → ADP [cytosol] + L-alanyl-L-histidine [cytosol] + H+ [cytosol] + phosphate [cytosol]
   Genes: (6666666.58910.peg.1019 or 6666666.58910.peg.1479 or 6666666.58910.peg.2154 or 6666666.58910.peg.1478) or 6666666.58910.peg.73 or 6666666.58910.peg.1443

75. L-alanyl-L-leucine transport via ABC system
   L-alanyl-L-leucine [extracellular space] + ATP [cytosol] + H2O [cytosol] → ADP [cytosol] + L-alanyl-L-leucine [cytosol] + H+ [cytosol] + phosphate [cytosol]
   Genes: (6666666.58910.peg.1019 or 6666666.58910.peg.1479 or 6666666.58910.peg.2154 or 6666666.58910.peg.1478) or 6666666.58910.peg.73 or 6666666.58910.peg.1443

76. L-alanyl-L-threonine transport via ABC system
   L-alanyl-L-threonine [extracellular space] + ATP [cytosol] + H2O [cytosol] → ADP [cytosol] + L-alanyl-L-threonine [cytosol] + H+ [cytosol] + phosphate [cytosol]
   Genes: (6666666.58910.peg.1019 or 6666666.58910.peg.1479 or 6666666.58910.peg.2154 or 6666666.58910.peg.1478) or 6666666.58910.peg.73 or 6666666.58910.peg.1443

77. L-Alanine Reversible Transport via Proton Symport
   L-alanine [extracellular space] + H+ [extracellular space] ⇌ L-alanine [cytosol] + H+ [cytosol]

78. Predicted glucuronide ABC transporter 4-Hydroxyalprazolam Glucuronide
   4-Hydroxyalprazolam Glucuronide [extracellular space] + ATP [cytosol] + H2O [cytosol] → ADP [cytosol] + 4-Hydroxyalprazolam Glucuronide [cytosol] + H+ [cytosol] + phosphate [cytosol]
   Genes: 473819.7.841_59.peg or 473819.7.842_61.peg or 473819.7.843_60.peg

79. beta-glucuronidase reaction product export 4-Hydroxyalprazolam
   4-Hydroxyalprazolam [cytosol] → 4-Hydroxyalprazolam [extracellular space]

80. Predicted glucuronide ABC transporter Alpha-Hydroxyalprazolam Glucuronide
   Alpha-Hydroxyalprazolam Glucuronide [extracellular space] + ATP [cytosol] + H2O [cytosol] → ADP [cytosol] + Alpha-Hydroxyalprazolam Glucuronide [cytosol] + H+ [cytosol] + phosphate [cytosol]
   Genes: 473819.7.841_59.peg or 473819.7.842_61.peg or 473819.7.843_60.peg

81. beta-glucuronidase reaction product export Alpha-Hydroxyalprazolam
   Alpha-Hydroxyalprazolam [cytosol] → Alpha-Hydroxyalprazolam [extracellular space]

82. Predicted glucuronide ABC transporter Desmethylalfentanil Glucuronide (AM14 Glucuronide)
   Desmethylalfentanil Glucuronide (AM14 Glucuronide) [extracellular space] + ATP [cytosol] + H2O [cytosol] → ADP [cytosol] + Desmethylalfentanil Glucuronide (AM14 Glucuronide) [cytosol] + H+ [cytosol] + phosphate [cytosol]
   Genes: 473819.7.841_59.peg or 473819.7.842_61.peg or 473819.7.843_60.peg

83. beta-glucuronidase reaction product export Desmethylalfentanil (AM14)
   Desmethylalfentanil (AM14) [cytosol] → Desmethylalfentanil (AM14) [extracellular space]

84. beta-glucuronidase reaction product export AM1c (cyclosporine)
   AM1c (cyclosporine) [cytosol] → AM1c (cyclosporine) [extracellular space]

85. Predicted glucuronide ABC transporter AM1c-glucuronide (cyclosporine)
   AM1c-glucuronide (cyclosporine) [extracellular space] + ATP [cytosol] + H2O [cytosol] → ADP [cytosol] + AM1c-glucuronide (cyclosporine) [cytosol] + H+ [cytosol] + phosphate [cytosol]
   Genes: 473819.7.841_59.peg or 473819.7.842_61.peg or 473819.7.843_60.peg

86. Predicted glucuronide ABC transporter N-(4-Hydroxyphenyl)Propanamide Glucuronide (AM5 Glucuronide)
   N-(4-Hydroxyphenyl)Propanamide Glucuronide (AM5 Glucuronide) [extracellular space] + ATP [cytosol] + H2O [cytosol] → ADP [cytosol] + N-(4-Hydroxyphenyl)Propanamide Glucuronide (AM5 Glucuronide) [cytosol] + H+ [cytosol] + phosphate [cytosol]
   Genes: 473819.7.841_59.peg or 473819.7.842_61.peg or 473819.7.843_60.peg

87. beta-glucuronidase reaction product export N-(4-Hydroxyphenyl)Propanamide (AM5)
   N-(4-Hydroxyphenyl)Propanamide (AM5) [cytosol] → N-(4-Hydroxyphenyl)Propanamide (AM5) [extracellular space]

88. Predicted glucuronide ABC transporter Desmethylnoralfentanil Glucuronide (AM6 Glucuronide)
   Desmethylnoralfentanil Glucuronide (AM6 Glucuronide) [extracellular space] + ATP [cytosol] + H2O [cytosol] → ADP [cytosol] + Desmethylnoralfentanil Glucuronide (AM6 Glucuronide) [cytosol] + H+ [cytosol] + phosphate [cytosol]
   Genes: 473819.7.841_59.peg or 473819.7.842_61.peg or 473819.7.843_60.peg

89. beta-glucuronidase reaction product export Desmethylnoralfentanil (AM6)
   Desmethylnoralfentanil (AM6) [cytosol] → Desmethylnoralfentanil (AM6) [extracellular space]

90. Predicted glucuronide ABC transporter Carboxylamiodarone Glucuronide (M19)
   Carboxylamiodarone Glucuronide (M19) [extracellular space] + ATP [cytosol] + H2O [cytosol] → ADP [cytosol] + Carboxylamiodarone Glucuronide (M19) [cytosol] + H+ [cytosol] + phosphate [cytosol]
   Genes: 473819.7.841_59.peg or 473819.7.842_61.peg or 473819.7.843_60.peg

91. beta-glucuronidase reaction product export Carboxylamiodarone (M12)
   Carboxylamiodarone (M12) [cytosol] → Carboxylamiodarone (M12) [extracellular space]

92. Predicted glucuronide ABC transporter Amiodarone Glucuronide (M16)
   Amiodarone Glucuronide (M16) [extracellular space] + ATP [cytosol] + H2O [cytosol] → ADP [cytosol] + Amiodarone Glucuronide (M16) [cytosol] + H+ [cytosol] + phosphate [cytosol]
   Genes: 473819.7.841_59.peg or 473819.7.842_61.peg or 473819.7.843_60.peg

93. beta-glucuronidase reaction product export Amiodarone
   Amiodarone [cytosol] → Amiodarone [extracellular space]

94. Predicted glucuronide ABC transporter Amantadine M6 Glucuronide
   Amantadine M6 Glucuronide [extracellular space] + ATP [cytosol] + H2O [cytosol] → ADP [cytosol] + Amantadine M6 Glucuronide [cytosol] + H+ [cytosol] + phosphate [cytosol]
   Genes: 473819.7.841_59.peg or 473819.7.842_61.peg or 473819.7.843_60.peg

95. beta-glucuronidase reaction product export Oxidation Product Of M3 M6
   Oxidation Product Of M3 M6 [cytosol] → Oxidation Product Of M3 M6 [extracellular space]

96. Predicted glucuronide ABC transporter 4-Aminobenzoylglycine Glucuronide
   4-Aminobenzoylglycine Glucuronide [extracellular space] + ATP [cytosol] + H2O [cytosol] → ADP [cytosol] + 4-Aminobenzoylglycine Glucuronide [cytosol] + H+ [cytosol] + phosphate [cytosol]
   Genes: 473819.7.841_59.peg or 473819.7.842_61.peg or 473819.7.843_60.peg

97. beta-glucuronidase reaction product export 4-Aminobenzoylglycine
   4-Aminobenzoylglycine [cytosol] → 4-Aminobenzoylglycine [extracellular space]

98. arbutin transport via PEP:Pyr PTS
   Arbutin [extracellular space] + Phosphoenolpyruvate [cytosol] → Arbutin 6-phosphate [cytosol] + Pyruvate [cytosol]
   Genes: 6666666.58910.peg.258 and 6666666.58910.peg.478 and 6666666.58910.peg.258 and 6666666.58910.peg.258

99. L-arabinose transport via ABC system, EC 3.6.3.17
   L-arabinose [extracellular space] + ATP [cytosol] + H2O [cytosol] → ADP [cytosol] + L-arabinose [cytosol] + H+ [cytosol] + phosphate [cytosol]
   Genes: 6666666.58910.peg.928 or (6666666.58910.peg.927 or 6666666.58910.peg.172) or (6666666.58910.peg.173 or 6666666.58910.peg.926) or ((6666666.58910.peg.761 or 6666666.58910.peg.806 or 6666666.58910.peg.914 or 6666666.58910.peg.801) and (6666666.58910.peg.758 or 6666666.58910.peg.912) and (6666666.58910.peg.800 or 6666666.58910.peg.913 or 6666666.58910.peg.805 or 6666666.58910.peg.620 or 6666666.58910.peg.760))

100. L-aspartate reversible transport via proton symport
   L-aspartate [extracellular space] + H+ [extracellular space] ⇌ L-aspartate [cytosol] + H+ [cytosol]

101. beta-glucuronidase reaction product export atorvastatin-acid
   atorvastatin-acid [cytosol] → atorvastatin-acid [extracellular space]

102. Predicted glucuronide ABC transporter atorvastatin-acyl-glucuronide / G2
   ATP [cytosol] + atorvastatin-acyl-glucuronide / G2 [extracellular space] + H2O [cytosol] → ADP [cytosol] + atorvastatin-acyl-glucuronide / G2 [cytosol] + H+ [cytosol] + phosphate [cytosol]
   Genes: 473819.7.841_59.peg or 473819.7.842_61.peg or 473819.7.843_60.peg

103. Predicted glucuronide ABC transporter atorvastatin-ether-glucuronide -G1
   ATP [cytosol] + atorvastatin-ether-glucuronide -G1 [extracellular space] + H2O [cytosol] → ADP [cytosol] + atorvastatin-ether-glucuronide -G1 [cytosol] + H+ [cytosol] + phosphate [cytosol]
   Genes: 473819.7.841_59.peg or 473819.7.842_61.peg or 473819.7.843_60.peg

104. Predicted glucuronide ABC transporter atorvastatin-lactone-ether-glucuronide / G3
   ATP [cytosol] + atorvastatin-lactone-ether-glucuronide / G3 [extracellular space] + H2O [cytosol] → ADP [cytosol] + atorvastatin-lactone-ether-glucuronide / G3 [cytosol] + H+ [cytosol] + phosphate [cytosol]
   Genes: 473819.7.841_59.peg or 473819.7.842_61.peg or 473819.7.843_60.peg

105. beta-glucuronidase reaction product export atorvastatin-lactone
   atorvastatin-lactone [cytosol] → atorvastatin-lactone [extracellular space]

106. Predicted glucuronide ABC transporter Bis-(P-Hydroxy-Phenyl)-Pyridyl-2-Methane Glucuronide
   ATP [cytosol] + Bis-(P-Hydroxy-Phenyl)-Pyridyl-2-Methane Glucuronide [extracellular space] + H2O [cytosol] → ADP [cytosol] + Bis-(P-Hydroxy-Phenyl)-Pyridyl-2-Methane Glucuronide [cytosol] + H+ [cytosol] + phosphate [cytosol]
   Genes: 473819.7.841_59.peg or 473819.7.842_61.peg or 473819.7.843_60.peg

107. beta-glucuronidase reaction product export (Bis-(P-Hydroxyphenyl)-Pyridyl-2-Methane
   (Bis-(P-Hydroxyphenyl)-Pyridyl-2-Methane [cytosol] → (Bis-(P-Hydroxyphenyl)-Pyridyl-2-Methane [extracellular space]

108. beta-glucuronidase reaction product export BILR 355
   BILR 355 [cytosol] → BILR 355 [extracellular space]

109. Predicted glucuronide ABC transporter BILR M10
   ATP [cytosol] + BILR M10 [extracellular space] + H2O [cytosol] → ADP [cytosol] + BILR M10 [cytosol] + H+ [cytosol] + phosphate [cytosol]
   Genes: 473819.7.841_59.peg or 473819.7.842_61.peg or 473819.7.843_60.peg

110. Predicted glucuronide ABC transporter BILR M12
   ATP [cytosol] + BILR M12 [extracellular space] + H2O [cytosol] → ADP [cytosol] + BILR M12 [cytosol] + H+ [cytosol] + phosphate [cytosol]
   Genes: 473819.7.841_59.peg or 473819.7.842_61.peg or 473819.7.843_60.peg

111. beta-glucuronidase reaction product export BILR M14
   BILR M14 [cytosol] → BILR M14 [extracellular space]

112. Predicted glucuronide ABC transporter BILR M15
   ATP [cytosol] + BILR M15 [extracellular space] + H2O [cytosol] → ADP [cytosol] + BILR M15 [cytosol] + H+ [cytosol] + phosphate [cytosol]
   Genes: 473819.7.841_59.peg or 473819.7.842_61.peg or 473819.7.843_60.peg